One subsystem of blankName (QuantitativeBiology/ai-hackathon-humangem), a genome-scale metabolic model of Homo sapiens: 572 reactions and 55 genes (part 3 of 4).

288. 2HATVLACGLUCitr
   2-hydroxy-atorvastatin-lactone-glucuronide [endoplasmic reticulum] <=> 2-hydroxy-atorvastatin-lactone-glucuronide [cytosol]

289. efflux of 2-hydroxy-atorvastatin-lactone-glucuronide into bile
   ATP [cytosol] + H2O [cytosol] + 2-hydroxy-atorvastatin-lactone-glucuronide [cytosol] => ADP [cytosol] + H+ [cytosol] + Pi [cytosol] + 2-hydroxy-atorvastatin-lactone-glucuronide [extracellular]
   Genes: ABCC2 or ABCB1
   Evidence: PMID 17470524, 16258024

290. oxidation of atorvastatin lactone to 4-hydroxy-atorvastatin-lactone in hepatocytes, EC 1.14.13.-, 1.14.14.1
   H+ + NADPH + O2 + atorvastatin-lactone => H2O + NADP+ + 4-hydroxy-atorvastatin-lactone / para-hydroxy-atorvastatin lactone  (endoplasmic reticulum)
   Genes: CYP3A5 or CYP3A4
   Evidence: PMID 14531725, 9804052, 12036392, 15998357, 16388406, 18720283

291. 4HATVLACitr
   4-hydroxy-atorvastatin-lactone / para-hydroxy-atorvastatin lactone [endoplasmic reticulum] <=> 4-hydroxy-atorvastatin-lactone / para-hydroxy-atorvastatin lactone [cytosol]

292. conversion of 4-hydroxy-atorvastatin-lactone to its acid form in hepatocytes, EC 3.1.1.2
   H2O + 4-hydroxy-atorvastatin-lactone / para-hydroxy-atorvastatin lactone => H+ + 4-hydroxy-atorvastatin-acid / para-hydroxy-atorvastatin acid  (cytosol)
   Genes: PON3
   Evidence: PMID 11038166, 14531725, 11950779

293. efflux of 4-hydroxy-atorvastatin-acid into bile
   ATP [cytosol] + H2O [cytosol] + 4-hydroxy-atorvastatin-acid / para-hydroxy-atorvastatin acid [cytosol] => ADP [cytosol] + H+ [cytosol] + Pi [cytosol] + 4-hydroxy-atorvastatin-acid / para-hydroxy-atorvastatin acid [extracellular]
   Genes: ABCC2 or ABCB1
   Evidence: PMID 17470524, 16258024

294. efflux of 4-hydroxy-atorvastatin-acid into portal blood
   4-hydroxy-atorvastatin-acid / para-hydroxy-atorvastatin acid [cytosol] <=> 4-hydroxy-atorvastatin-acid / para-hydroxy-atorvastatin acid [extracellular]
   Evidence: PMID 14531725, 9804052, 12036392, 18720283

295. conversion of 4-hydroxy-atorvastatin-lactone to its acid form in hepatocytes
   ATP + 4-hydroxy-atorvastatin-acid / para-hydroxy-atorvastatin acid => AMP + PPi + 4-hydroxy-atorvastatin-lactone / para-hydroxy-atorvastatin lactone  (cytosol)
   Evidence: PMID 11038166, 14531725, 11950779

296. efflux of 4-hydroxy-atorvastatin-lactone into bile
   ATP [cytosol] + H2O [cytosol] + 4-hydroxy-atorvastatin-lactone / para-hydroxy-atorvastatin lactone [cytosol] => ADP [cytosol] + H+ [cytosol] + Pi [cytosol] + 4-hydroxy-atorvastatin-lactone / para-hydroxy-atorvastatin lactone [extracellular]
   Genes: ABCC2 or ABCB1
   Evidence: PMID 17470524, 16258024

297. efflux of 4-hydroxy-atorvastatin-lactone into portal blood
   4-hydroxy-atorvastatin-lactone / para-hydroxy-atorvastatin lactone [cytosol] <=> 4-hydroxy-atorvastatin-lactone / para-hydroxy-atorvastatin lactone [extracellular]
   Evidence: PMID 14531725, 9804052, 12036392, 18720283

298. 4HATVACIDitr
   4-hydroxy-atorvastatin-acid / para-hydroxy-atorvastatin acid [endoplasmic reticulum] <=> 4-hydroxy-atorvastatin-acid / para-hydroxy-atorvastatin acid [cytosol]

299. glucuronidation of atorvastatin lactone to atorvastain lactone ether glucuronide (G3) in hepatocytes, EC 2.4.1.17
   UDP-glucuronate + atorvastatin-lactone => H+ + UDP + atorvastatin-lactone-ether-glucuronide / G3  (endoplasmic reticulum)
   Genes: UGT2B7 or UGT1A1 or UGT1A8 or UGT1A3 or UGT1A4
   Evidence: PMID 17470524

300. spontaneous conversion of atorvastain lactone ether glucuronide (G3) to atorvastatin-lactone in hepatocytes
   H2O + atorvastatin-lactone-ether-glucuronide / G3 => glucuronate + atorvastatin-lactone  (endoplasmic reticulum)
   Evidence: PMID 17470524

301. ATVACIDitr
   atorvastatin-acid [cytosol] <=> atorvastatin-acid [endoplasmic reticulum]

302. oxidation of atorvastatin acid to 2-hydroxy-atorvastatin-acid in hepatocytes, EC 1.14.13.-, 1.14.14.1
   H+ + NADPH + O2 + atorvastatin-acid => H2O + NADP+ + 2-hydroxy-atorvastatin-acid / ortho-hydroxy-atorvastatin acid  (endoplasmic reticulum)
   Genes: CYP3A5 or CYP2C8 or CYP3A4
   Evidence: PMID 14531725, 9804052, 12036392, 15998357, 16388406, 18720283

303. glucuronidation of 2-hydroxy-atorvastatin-acid in hepatocytes, EC 2.4.1.17
   UDP-glucuronate + 2-hydroxy-atorvastatin-acid / ortho-hydroxy-atorvastatin acid => UDP + 2-hydroxy-atorvastatin-acyl-glucuronide  (endoplasmic reticulum)
   Genes: UGT1A3 or UGT1A4
   Evidence: PMID 17470524, 16258024

304. 2HATVACIDGLUCitr
   2-hydroxy-atorvastatin-acyl-glucuronide [endoplasmic reticulum] <=> 2-hydroxy-atorvastatin-acyl-glucuronide [cytosol]

305. efflux of 2-hydroxy-atorvastatin-acyl-glucuronide into bile
   ATP [cytosol] + H2O [cytosol] + 2-hydroxy-atorvastatin-acyl-glucuronide [cytosol] => ADP [cytosol] + H+ [cytosol] + Pi [cytosol] + 2-hydroxy-atorvastatin-acyl-glucuronide [extracellular]
   Genes: ABCC2 or ABCB1
   Evidence: PMID 17470524, 16258024

306. 2HATVACIDitr
   2-hydroxy-atorvastatin-acid / ortho-hydroxy-atorvastatin acid [endoplasmic reticulum] <=> 2-hydroxy-atorvastatin-acid / ortho-hydroxy-atorvastatin acid [cytosol]

307. conversion of 2-hydroxy-atorvastatin-acid to its lactone form in hepatocytes
   ATP + 2-hydroxy-atorvastatin-acid / ortho-hydroxy-atorvastatin acid => AMP + PPi + 2-hydroxy-atorvastatin-lactone / ortho-hydroxy-atorvastatin lactone  (cytosol)
   Evidence: PMID 11038166, 14531725, 11950779

308. conversion of 2-hydroxy-atorvastatin-lactone to its acid form in hepatocytes, EC 3.1.1.2
   H2O + 2-hydroxy-atorvastatin-lactone / ortho-hydroxy-atorvastatin lactone => H+ + 2-hydroxy-atorvastatin-acid / ortho-hydroxy-atorvastatin acid  (cytosol)
   Genes: PON3
   Evidence: PMID 11038166, 14531725, 11950779

309. efflux of 2-hydroxy-atorvastatin-acid into bile
   ATP [cytosol] + H2O [cytosol] + 2-hydroxy-atorvastatin-acid / ortho-hydroxy-atorvastatin acid [cytosol] => ADP [cytosol] + H+ [cytosol] + Pi [cytosol] + 2-hydroxy-atorvastatin-acid / ortho-hydroxy-atorvastatin acid [extracellular]
   Genes: ABCC2 or ABCB1
   Evidence: PMID 17470524, 16258024

310. efflux of 2-hydroxy-atorvastatin-acid into portal blood
   2-hydroxy-atorvastatin-acid / ortho-hydroxy-atorvastatin acid [cytosol] <=> 2-hydroxy-atorvastatin-acid / ortho-hydroxy-atorvastatin acid [extracellular]
   Evidence: PMID 14531725, 9804052, 12036392, 18720283

311. efflux of 2-hydroxy-atorvastatin-lactone into bile
   ATP [cytosol] + H2O [cytosol] + 2-hydroxy-atorvastatin-lactone / ortho-hydroxy-atorvastatin lactone [cytosol] => ADP [cytosol] + H+ [cytosol] + Pi [cytosol] + 2-hydroxy-atorvastatin-lactone / ortho-hydroxy-atorvastatin lactone [extracellular]
   Genes: ABCC2 or ABCB1
   Evidence: PMID 17470524, 16258024

312. efflux of 2-hydroxy-atorvastatin-lactone into portal blood
   2-hydroxy-atorvastatin-lactone / ortho-hydroxy-atorvastatin lactone [cytosol] <=> 2-hydroxy-atorvastatin-lactone / ortho-hydroxy-atorvastatin lactone [extracellular]
   Evidence: PMID 14531725, 9804052, 12036392, 18720283

313. oxidation of atorvastatin acid to 4-hydroxy-atorvastatin-acid in hepatocytes, EC 1.14.13.-, 1.14.14.1
   H+ + NADPH + O2 + atorvastatin-acid => H2O + NADP+ + 4-hydroxy-atorvastatin-acid / para-hydroxy-atorvastatin acid  (endoplasmic reticulum)
   Genes: CYP3A5 or CYP2C8 or CYP3A4
   Evidence: PMID 14531725, 9804052, 12036392, 15998357, 16388406, 18720283

314. glucuronidation of atorvastatin to atorvastatin acyl glucuronide (G2) in hepatocytes, EC 2.4.1.17
   UDP-glucuronate + atorvastatin-acid => UDP + atorvastatin-acyl-glucuronide / G2  (endoplasmic reticulum)
   Genes: UGT2B7 or UGT1A1 or UGT1A8 or UGT1A3 or UGT1A4
   Evidence: PMID 17470524

315. spontaneous conversion of glucuronide (G2) to lactone form of atorvastatin
   atorvastatin-acyl-glucuronide / G2 => glucuronate + atorvastatin-lactone  (endoplasmic reticulum)
   Evidence: PMID 17470524

316. glucuronidation of atorvastatin to atorvastatin ether glucuronide (G1) in hepatocytes, EC 2.4.1.17
   2 UDP-glucuronate + atorvastatin-acid => 2 H+ + 2 UDP + atorvastatin-ether-glucuronide -G1  (endoplasmic reticulum)
   Genes: UGT1A9 or UGT1A3 or UGT1A4
   Evidence: PMID 17470524

317. spontaneous conversion of atorvastatin ether glucuronide (G1) to atorvastatin-acid
   2 H2O + atorvastatin-ether-glucuronide -G1 => 2 glucuronate + atorvastatin-acid  (endoplasmic reticulum)
   Evidence: PMID 17470524

318. uptake of torasemide into hepatocytes via OAT1
   AKG [cytosol] + Na+ [extracellular] + Torasemide [extracellular] <=> AKG [extracellular] + Na+ [cytosol] + Torasemide [cytosol]
   Genes: SLC22A6
   Evidence: PMID 15039295, 16934049, 15592327, 10919840

319. uptake of torasemide into enterocytes via diffusion
   Torasemide [extracellular] <=> Torasemide [cytosol]

320. TMDitr
   Torasemide [cytosol] <=> Torasemide [endoplasmic reticulum]

321. tolyl methylhydroxylation of torasemide in hepatocytes, EC 1.14.13.-
   H+ + NADPH + O2 + Torasemide => H2O + NADP+ + Torasemide-M1  (endoplasmic reticulum)
   Genes: CYP2C9
   Evidence: PMID 7891318, 9474471, 15592327, 16969365, 19442083

322. oxidation of torasemide-M1 to M5 in hepatocytes, EC 1.14.13.-
   O2 + Torasemide-M1 => H+ + H2O + Torasemide-M5  (endoplasmic reticulum)
   Genes: CYP2C9
   Evidence: PMID 7891318, 9474471, 15592327, 16969365, 19442083

323. TMDM5itr
   Torasemide-M5 [cytosol] <=> Torasemide-M5 [endoplasmic reticulum]

324. TMDM1itr
   Torasemide-M1 [endoplasmic reticulum] <=> Torasemide-M1 [cytosol]

325. hydroxylation of torasemide to torasemide-M3 in hepatocytes
   H+ + NADPH + O2 + Torasemide => H2O + NADP+ + Torasemide-M3  (endoplasmic reticulum)
   Evidence: PMID 7891318, 9474471, 15592327, 16969365, 19442083

326. TMDM3itr
   Torasemide-M3 [cytosol] <=> Torasemide-M3 [endoplasmic reticulum]

327. efflux of losartan by P-gp from the enterocytes into lumen, EC 3.6.3.44
   ATP [cytosol] + H2O [cytosol] + Losartan [cytosol] => ADP [cytosol] + H+ [cytosol] + Pi [cytosol] + Losartan [extracellular]
   Genes: ABCB1
   Evidence: PMID 20103563

328. uptake of losartan via diffusion into enterocytes
   Losartan [extracellular] <=> Losartan [cytosol]
   Evidence: PMID 10725273, 18824524

329. LSTNitr
   Losartan [cytosol] <=> Losartan [endoplasmic reticulum]

330. oxidation of losartan to active metabolite EXP3174 (M6) in hepatocytes, EC 1.14.13.-
   O2 + Losartan => H+ + H2O + Losartan-E3174/ losartan-M6  (endoplasmic reticulum)
   Genes: CYP2C9 or CYP3A4
   Evidence: PMID 16029066, 7736913, 1352222, 8529329, 7736926, 11408373

331. glucuronidation of losartan-M6 to losartan-M4 in hepatocytes
   UDP-glucuronate + Losartan-E3174/ losartan-M6 => UDP + Losartan-M4 (glucuronide derivative)  (endoplasmic reticulum)
   Evidence: PMID 16029066, 1352222, 18378273

332. LSTNM4itr
   Losartan-M4 (glucuronide derivative) [cytosol] <=> Losartan-M4 (glucuronide derivative) [endoplasmic reticulum]

333. LST4EXPitr
   Losartan-E3174/ losartan-M6 [endoplasmic reticulum] <=> Losartan-E3174/ losartan-M6 [cytosol]

334. formation of losartan-N1-glucuronide in hepatocytes, EC 2.4.1.17
   UDP-glucuronate + Losartan => UDP + Losartan-N1-glucuronide  (endoplasmic reticulum)
   Genes: UGT1A10
   Evidence: PMID 18378273

335. LSTN1GLUCitr
   Losartan-N1-glucuronide [cytosol] <=> Losartan-N1-glucuronide [endoplasmic reticulum]

336. oxidation of losartan to Losartan-M1 in hepatocytes, EC 1.14.13.-
   H+ + NADPH + O2 + Losartan => H2O + NADP+ + Losartan-M1  (endoplasmic reticulum)
   Genes: CYP2C9 or CYP3A4
   Evidence: PMID 16029066, 1352222, 18378273

337. LSTNM1itr
   Losartan-M1 [cytosol] <=> Losartan-M1 [endoplasmic reticulum]

338. oxidation of losartan to Losartan-M2 in hepatocytes, EC 1.14.13.-
   H+ + NADPH + O2 + Losartan => H2O + NADP+ + Losartan-M2  (endoplasmic reticulum)
   Genes: CYP2C9 or CYP3A4
   Evidence: PMID 16029066, 1352222, 18378273

339. LSTNM2itr
   Losartan-M2 [cytosol] <=> Losartan-M2 [endoplasmic reticulum]

340. oxidation of losartan to Losartan-M5 in hepatocytes, EC 1.14.13.-
   H+ + NADPH + O2 + Losartan => H2O + NADP+ + Losartan-M5  (endoplasmic reticulum)
   Genes: CYP2C9 or CYP3A4
   Evidence: PMID 16029066, 1352222, 18378273

341. LSTNM5itr
   Losartan-M5 [cytosol] <=> Losartan-M5 [endoplasmic reticulum]

342. glucuronidation of losartan to losartan-M7/Losartan-N2-glucuronide in hepatocytes, EC 2.4.1.17
   UDP-glucuronate + Losartan => UDP + Losartan-N2-glucuronide / Losartan-M7  (endoplasmic reticulum)
   Genes: UGT2B7 or UGT2B17 or UGT1A9 or UGT1A1 or UGT1A8 or UGT1A10 or UGT1A3 or UGT1A7 or UGT1A4
   Evidence: PMID 16029066, 1352222, 18378273

343. LSTNM7itr
   Losartan-N2-glucuronide / Losartan-M7 [endoplasmic reticulum] <=> Losartan-N2-glucuronide / Losartan-M7 [cytosol]

344. uptake of Losartan-N2-glucuronide / Losartan-M7 into hepatocytes via diffusion
   Losartan-N2-glucuronide / Losartan-M7 [extracellular] <=> Losartan-N2-glucuronide / Losartan-M7 [cytosol]
   Evidence: PMID 16029066

345. efflux of Losartan-N1-glucuronide into hepatic vein
   Losartan-N1-glucuronide [cytosol] <=> Losartan-N1-glucuronide [extracellular]
   Evidence: PMID 9918907, 16029066, 9518174, 1352222

346. efflux of Losartan-M1 into hepatic vein
   Losartan-M1 [cytosol] <=> Losartan-M1 [extracellular]
   Evidence: PMID 9918907, 16029066, 9518174, 1352222

347. efflux of Losartan-M2 into hepatic vein
   Losartan-M2 [cytosol] <=> Losartan-M2 [extracellular]
   Evidence: PMID 9918907, 16029066, 9518174, 1352222

348. efflux of Losartan-M4 (glucuronide derivative) into hepatic vein
   Losartan-M4 (glucuronide derivative) [cytosol] <=> Losartan-M4 (glucuronide derivative) [extracellular]
   Evidence: PMID 9918907, 16029066, 9518174, 1352222

349. efflux of Losartan-M5 into hepatic vein
   Losartan-M5 [cytosol] <=> Losartan-M5 [extracellular]
   Evidence: PMID 9918907, 16029066, 9518174, 1352222

350. efflux of N-desmethyl-rosuvastatin into bile
   ATP [cytosol] + H2O [cytosol] + N-desmethyl-rosuvastatin [cytosol] => ADP [cytosol] + H+ [cytosol] + Pi [cytosol] + N-desmethyl-rosuvastatin [extracellular]
   Genes: ABCG2
   Note: https://link.springer.com/chapter/10.1007/978-1-4419-0840-7_2

351. oxidation of nifepine to nitropyridine metabolite in hepatocytes
   NADP+ + nifedipine => H+ + NADPH + Nitropyridine metabolite of nifedipine  (cytosol)
   Evidence: PMID 3203042, 12814972, 3609112

352. exit of nitropyridine metabolite of nifedipine into portal vein
   Nitropyridine metabolite of nifedipine [cytosol] <=> Nitropyridine metabolite of nifedipine [extracellular]
   Evidence: PMID 3203042

353. NFDNPYitr
   Nitropyridine metabolite of nifedipine [cytosol] <=> Nitropyridine metabolite of nifedipine [endoplasmic reticulum]

354. demethylation of nitropyridine metabolite of nifedipine in hepatocytes
   SAH + Nitropyridine metabolite of nifedipine => SAM + acid metabolite of nifedipine  (endoplasmic reticulum)
   Evidence: PMID 3203042, 12814972, 3609112

355. oxidation of acid metabolite of nifedipine in hepatocytes, EC 1.14.13.-, 1.14.14.1
   H+ + NADPH + O2 + acid metabolite of nifedipine => H2O + NADP+ + hydroxy metabolite of nifedipine  (endoplasmic reticulum)
   Genes: CYP3A5 or CYP3A4
   Evidence: PMID 3203042, 12814972, 3609112

356. NFDOHitr
   hydroxy metabolite of nifedipine [endoplasmic reticulum] <=> hydroxy metabolite of nifedipine [cytosol]

357. lactonization of hydroxy metabolite of nifedipine in hepatocytes
   H+ + hydroxy metabolite of nifedipine <=> H2O + lactone form of nifedipine  (cytosol)
   Evidence: PMID 3203042, 12814972, 3609112

358. exit of lactone form of nifedipine into portal vein
   lactone form of nifedipine [cytosol] <=> lactone form of nifedipine [extracellular]
   Evidence: PMID 3203042

359. exit of hydroxy metabolite of nifedipine into portal vein
   hydroxy metabolite of nifedipine [cytosol] <=> hydroxy metabolite of nifedipine [extracellular]
   Evidence: PMID 3203042

360. NFDACitr
   acid metabolite of nifedipine [endoplasmic reticulum] <=> acid metabolite of nifedipine [cytosol]

361. exit of acid metabolite of nifedipine into portal vein
   acid metabolite of nifedipine [cytosol] <=> acid metabolite of nifedipine [extracellular]
   Evidence: PMID 3203042

362. efflux of pitavastatin-M3 into bile
   ATP [cytosol] + H2O [cytosol] + pitavastatin-M3 [cytosol] => ADP [cytosol] + H+ [cytosol] + Pi [cytosol] + pitavastatin-M3 [extracellular]
   Genes: ABCG2
   Note: https://link.springer.com/chapter/10.1007/978-1-4419-0840-7_2

363. efflux of rosuvastatin-5S-lactone into bile
   ATP [cytosol] + H2O [cytosol] + rosuvastatin-5S-lactone [cytosol] => ADP [cytosol] + H+ [cytosol] + Pi [cytosol] + rosuvastatin-5S-lactone [extracellular]
   Genes: ABCG2
   Note: https://link.springer.com/chapter/10.1007/978-1-4419-0840-7_2

364. conversion of lactone to open acid form of rosuvastatin, EC 3.1.1.81
   2 H2O + rosuvastatin-5S-lactone => 2 H+ + rosuvastatin  (cytosol)
   Genes: PON3
   Evidence: PMID 14693307, 11256847, 22108655, 11950779, 15801541

365. efflux of thiomethyl-sulphoxide-acetaminophen-glucuronide into hepatic vein
   ATP [cytosol] + H2O [cytosol] + thiomethyl-sulphoxide-acetaminophen-glucuronide [cytosol] => ADP [cytosol] + H+ [cytosol] + Pi [cytosol] + thiomethyl-sulphoxide-acetaminophen-glucuronide [extracellular]
   Evidence: PMID 1026559, 11215692

366. 3OHACMPitr
   3-hydroxy-acetaminophen [cytosol] <=> 3-hydroxy-acetaminophen [endoplasmic reticulum]

367. AM1ACCSitr
   AM1Ac (cyclosporine) [cytosol] <=> AM1Ac (cyclosporine) [endoplasmic reticulum]

368. AM1CGLCitr
   AM1c-glucuronide (cyclosporine) [cytosol] <=> AM1c-glucuronide (cyclosporine) [endoplasmic reticulum]

369. EPOXTACitr
   31-O-Desmethyl,19-Hydroxy,37, 39-Epoxy-tacrolimus [cytosol] <=> 31-O-Desmethyl,19-Hydroxy,37, 39-Epoxy-tacrolimus [endoplasmic reticulum]

370. FVSTETitr
   des-isopropyl-dihydro-fluvastatin-tetranor [cytosol] <=> des-isopropyl-dihydro-fluvastatin-tetranor [endoplasmic reticulum]

371. glucuronidation of des-isopropyl-dihydro-fluvastatin-tetranor
   UDP-glucuronate + des-isopropyl-dihydro-fluvastatin-tetranor => H+ + UDP + des-isopropyl-dihydro-fluvastatin-tetranor-glucuronide  (endoplasmic reticulum)
   Evidence: PMID 8104114

372. FVSTETGLUitr
   des-isopropyl-dihydro-fluvastatin-tetranor-glucuronide [cytosol] <=> des-isopropyl-dihydro-fluvastatin-tetranor-glucuronide [endoplasmic reticulum]

373. GTACMPitr
   glucuronide-thiomethyl-acetaminophen conjugate [cytosol] <=> glucuronide-thiomethyl-acetaminophen conjugate [endoplasmic reticulum]

374. TSACMGLUCitr
   thiomethyl-sulphoxide-acetaminophen-glucuronide [cytosol] <=> thiomethyl-sulphoxide-acetaminophen-glucuronide [endoplasmic reticulum]

375. H2O2itr
   H2O2 [endoplasmic reticulum] <=> H2O2 [cytosol]

376. UDPRIBc
   H2O + NAD+ + UDP-glucuronate => CO2 + NADH + udp-ribose  (cytosol)

377. PAPSitr
   PAPS [endoplasmic reticulum] <=> PAPS [cytosol]

378. sulphation of acetaminophen in hepatocytes, EC 2.8.2.1
   PAPS + acetaminophen/paracetamol => H+ + PAP + sulphate-conjugate-acetaminophen  (cytosol)
   Genes: SULT1A1
   Evidence: PMID 2088871, 11535246, 9194521, 11215692

379. efflux of acetaminophen-sulphate into hepatic vein
   ATP [cytosol] + H2O [cytosol] + sulphate-conjugate-acetaminophen [cytosol] => ADP [cytosol] + H+ [cytosol] + Pi [cytosol] + sulphate-conjugate-acetaminophen [extracellular]
   Genes: ABCC3 or ABCC4
   Evidence: PMID 17640958

380. conjugation of cyclosporine with sulphate for excretion in hepatocytes
   PAPS + cyclosporine => H+ + PAP + cyclosporine-sulphate  (cytosol)
   Evidence: PMID 8361996

381. efflux of cyclosporine-sulphate into bile
   ATP [cytosol] + H2O [cytosol] + cyclosporine-sulphate [cytosol] => ADP [cytosol] + H+ [cytosol] + Pi [cytosol] + cyclosporine-sulphate [extracellular]
   Evidence: PMID 8361996, 8595701, 3276417, 1788988
   Note: https://link.springer.com/chapter/10.1007/978-1-4419-0840-7_2

382. efflux of cyclosporine-sulphate into hepatic vein
   cyclosporine-sulphate [cytosol] <=> cyclosporine-sulphate [extracellular]
   Evidence: PMID 8361996, 8595701, 3276417, 1788988
   Note: https://link.springer.com/chapter/10.1007/978-1-4419-0840-7_2

383. sulphation of thiomethyl-acetaminophen conjugate in hepatocytes
   PAPS + thiomethyl-conjugate-acetaminophen => H+ + PAP + sulphate-conjugate of thiomethyl-acetaminophen  (cytosol)
   Evidence: PMID 1026559

384. efflux of sulphate-thiomethyl-acetaminophen conjugate into hepatic vein
   ATP [cytosol] + H2O [cytosol] + sulphate-conjugate of thiomethyl-acetaminophen [cytosol] => ADP [cytosol] + H+ [cytosol] + Pi [cytosol] + sulphate-conjugate of thiomethyl-acetaminophen [extracellular]
   Evidence: PMID 1026559, 11215692

385. sulphation of thiomethyl-sulphoxide-conjugate of acetaminophen in hepatocytes
   PAPS + thiomethyl-sulphoxide-conjugate-acetaminophen => H+ + PAP + thiomethyl-sulphoxide-acetaminophen-sulphate  (cytosol)
   Evidence: PMID 1026559

386. efflux of thiomethyl-sulphoxide-acetaminophen-sulphate into hepatic vein
   ATP [cytosol] + H2O [cytosol] + thiomethyl-sulphoxide-acetaminophen-sulphate [cytosol] => ADP [cytosol] + H+ [cytosol] + Pi [cytosol] + thiomethyl-sulphoxide-acetaminophen-sulphate [extracellular]
   Evidence: PMID 1026559, 11215692

387. oxidation of tacrolimus in hepatocytes, EC 1.14.13.-, 1.14.14.1
   H+ + NADPH + O2 + Tacrolimus => H2O + NADP+ + 12-HT or M-VI, 12-hydroxy tacrolimus  (endoplasmic reticulum)
   Genes: CYP3A5 or CYP3A4
   Evidence: PMID 16501005, 12190331, 7536652, 1382896, 17965516

388. 12HTACRitr
   12-HT or M-VI, 12-hydroxy tacrolimus [endoplasmic reticulum] <=> 12-HT or M-VI, 12-hydroxy tacrolimus [cytosol]

389. efflux of 12-hydroxy tacrolimus into intestinal lumen by ABC transporter
   ATP [cytosol] + H2O [cytosol] + 12-HT or M-VI, 12-hydroxy tacrolimus [cytosol] => ADP [cytosol] + H+ [cytosol] + Pi [cytosol] + 12-HT or M-VI, 12-hydroxy tacrolimus [extracellular]
   Evidence: PMID 12190331

390. exit of 12-hydroxy tacrolimus into portal blood
   12-HT or M-VI, 12-hydroxy tacrolimus [cytosol] <=> 12-HT or M-VI, 12-hydroxy tacrolimus [extracellular]
   Evidence: PMID 12676880, 8732283, 12676880

391. demethylation of 13-O-desmethyl-tacrolimus to 13,31-O-Didesmethyl-tacrolimus in hepatocytes
   H+ + SAH + 13-O-desmethyl tacrolimus, 13-DMT or M-I => SAM + 13,31-O-Didesmethyl-tacrolimus  (endoplasmic reticulum)
   Evidence: PMID 12190331, 7536652, 17965516

392. 13HTACRitr
   13,31-O-Didesmethyl-tacrolimus [endoplasmic reticulum] <=> 13,31-O-Didesmethyl-tacrolimus [cytosol]

393. efflux of 13,31-O-Didesmethyl-tacrolimus into bile
   ATP [cytosol] + H2O [cytosol] + 13,31-O-Didesmethyl-tacrolimus [cytosol] => ADP [cytosol] + H+ [cytosol] + Pi [cytosol] + 13,31-O-Didesmethyl-tacrolimus [extracellular]
   Evidence: PMID 10348790, 17965516, 12190331, 7534100

394. exit of 13,31-O-Didesmethyl-tacrolimus into hepatic vein
   13,31-O-Didesmethyl-tacrolimus [cytosol] => 13,31-O-Didesmethyl-tacrolimus [extracellular]
   Evidence: PMID 10348790, 17965516, 12190331, 7534100

395. demethylation of 31-O-desmethyl-tacrolimus to 13,31-O-Didesmethyl-tacrolimus in hepatocytes
   H+ + SAH + 31-DMT or M-II, 31-O-desmethyl tacrolimus => SAM + 13,31-O-Didesmethyl-tacrolimus  (endoplasmic reticulum)
   Evidence: PMID 12190331, 7536652, 17965516

396. demthylation of tacrolimus to 13-O-desmethyl tacrolimus in hepatocytes
   H+ + SAH + Tacrolimus => SAM + 13-O-desmethyl tacrolimus, 13-DMT or M-I  (endoplasmic reticulum)
   Evidence: PMID 16501005, 12190331, 7536652, 1382896

397. demthylation of 13-O-desmethyl tacrolimus to 13,15-O-didesmethyl tacrolimus in hepatocytes
   H+ + SAH + 13-O-desmethyl tacrolimus, 13-DMT or M-I => SAM + 13,15-O-didesmethyl tacrolimus  (endoplasmic reticulum)
   Evidence: PMID 16501005, 12190331, 7536652, 1382896

398. 1513TACRitr
   13,15-O-didesmethyl tacrolimus [endoplasmic reticulum] <=> 13,15-O-didesmethyl tacrolimus [cytosol]

399. efflux of 13,15-O-didesmethyl tacrolimus into intestinal lumen by ABC transporter
   ATP [cytosol] + H2O [cytosol] + 13,15-O-didesmethyl tacrolimus [cytosol] => ADP [cytosol] + H+ [cytosol] + Pi [cytosol] + 13,15-O-didesmethyl tacrolimus [extracellular]
   Evidence: PMID 12190331

400. exit of 13,15-O-didesmethyl tacrolimus into portal blood
   13,15-O-didesmethyl tacrolimus [cytosol] <=> 13,15-O-didesmethyl tacrolimus [extracellular]
   Evidence: PMID 12676880, 8732283, 12676880

401. 13DMTitr
   13-O-desmethyl tacrolimus, 13-DMT or M-I [endoplasmic reticulum] <=> 13-O-desmethyl tacrolimus, 13-DMT or M-I [cytosol]

402. efflux of 13-O-desmethyl tacrolimus into intestinal lumen by ABC transporter
   ATP [cytosol] + H2O [cytosol] + 13-O-desmethyl tacrolimus, 13-DMT or M-I [cytosol] => ADP [cytosol] + H+ [cytosol] + Pi [cytosol] + 13-O-desmethyl tacrolimus, 13-DMT or M-I [extracellular]
   Evidence: PMID 12190331

403. exit of 13-O-desmethyl tacrolimus into portal blood
   13-O-desmethyl tacrolimus, 13-DMT or M-I [cytosol] <=> 13-O-desmethyl tacrolimus, 13-DMT or M-I [extracellular]
   Evidence: PMID 12676880, 8732283, 12676880

404. oxidation of 4-OH-midazolam to 1,4-Dihydroxy-midazolam in hepatocytes, EC 1.14.13.-, 1.14.14.1
   H+ + NADPH + O2 + 4-OH-midazolam => H2O + NADP+ + 1,4-Dihydroxy-midazolam  (endoplasmic reticulum)
   Genes: CYP3A5 or CYP3A4
   Evidence: PMID 8689807, 3196361, 8185679, 18256203, 17635335

405. 14HMDZitr
   1,4-Dihydroxy-midazolam [endoplasmic reticulum] <=> 1,4-Dihydroxy-midazolam [cytosol]

406. efflux of 1,4-Dihydroxy-midazolam into hepatic vein
   1,4-Dihydroxy-midazolam [cytosol] <=> 1,4-Dihydroxy-midazolam [extracellular]
   Evidence: PMID 18256203, 7199324

407. oxidation of 1-OH-midazolam to 1,4-Dihydroxy-midazolam in hepatocytes, EC 1.14.13.-, 1.14.14.1
   H+ + NADPH + O2 + 1'-OH-midazolam => H2O + NADP+ + 1,4-Dihydroxy-midazolam  (endoplasmic reticulum)
   Genes: CYP3A5 or CYP3A4
   Evidence: PMID 8689807, 3196361, 8185679, 18256203, 17635335

408. demthylation of 15-O-desmethyl tacrolimus to 13,15-O-didesmethyl tacrolimus in hepatocytes
   H+ + SAH + 15-DMT or M-III, 15-O-desmethyl tacrolimus => SAM + 13,15-O-didesmethyl tacrolimus  (endoplasmic reticulum)
   Evidence: PMID 12190331, 7536652, 17965516

409. demethylation of 15-O-desmethyl tacrolimus to 15, 31-O-Didesmethyl-tacrolimus in hepatocytes
   H+ + SAH + 15-DMT or M-III, 15-O-desmethyl tacrolimus => SAM + 15,31-O-Didesmethyl-tacrolimus  (endoplasmic reticulum)
   Evidence: PMID 12190331, 7536652, 17965516

410. 1531TACRitr
   15,31-O-Didesmethyl-tacrolimus [endoplasmic reticulum] <=> 15,31-O-Didesmethyl-tacrolimus [cytosol]

411. efflux of 15, 31-O-Didesmethyl-tacrolimus into bile
   ATP [cytosol] + H2O [cytosol] + 15,31-O-Didesmethyl-tacrolimus [cytosol] => ADP [cytosol] + H+ [cytosol] + Pi [cytosol] + 15,31-O-Didesmethyl-tacrolimus [extracellular]
   Evidence: PMID 10348790, 17965516, 12190331, 7534100

412. exit of 15, 31-O-Didesmethyl-tacrolimus into hepatic vein
   15,31-O-Didesmethyl-tacrolimus [cytosol] => 15,31-O-Didesmethyl-tacrolimus [extracellular]
   Evidence: PMID 10348790, 17965516, 12190331, 7534100

413. demethylation of 31-O-desmethyl tacrolimus to 15, 31-O-Didesmethyl-tacrolimus in hepatocytes
   H+ + SAH + 31-DMT or M-II, 31-O-desmethyl tacrolimus => SAM + 15,31-O-Didesmethyl-tacrolimus  (endoplasmic reticulum)
   Evidence: PMID 12190331, 7536652, 17965516

414. demethylation of tacrolimus to 15-O-desmethyl tacrolimus in hepatocytes
   H+ + SAH + Tacrolimus => SAM + 15-DMT or M-III, 15-O-desmethyl tacrolimus  (endoplasmic reticulum)
   Evidence: PMID 16501005, 12190331, 7536652, 1382896

415. 15DMTitr
   15-DMT or M-III, 15-O-desmethyl tacrolimus [endoplasmic reticulum] <=> 15-DMT or M-III, 15-O-desmethyl tacrolimus [cytosol]

416. efflux of 15-O-desmethyl tacrolimus into intestinal lumen by ABC transporter
   ATP [cytosol] + H2O [cytosol] + 15-DMT or M-III, 15-O-desmethyl tacrolimus [cytosol] => ADP [cytosol] + H+ [cytosol] + Pi [cytosol] + 15-DMT or M-III, 15-O-desmethyl tacrolimus [extracellular]
   Evidence: PMID 12190331

417. exit of 15-O-desmethyl tacrolimus into portal blood
   15-DMT or M-III, 15-O-desmethyl tacrolimus [cytosol] <=> 15-DMT or M-III, 15-O-desmethyl tacrolimus [extracellular]
   Evidence: PMID 12676880, 8732283, 12676880

418. glucuronidation of 1-OH-midazolam in enterocytes
   UDP-glucuronate + 1'-OH-midazolam => H+ + UDP + 1'-OH-midazolam-glucuronide  (endoplasmic reticulum)
   Genes: UGT2B4 or UGT2B7 or UGT1A4
   Evidence: PMID 17998299

419. oxidation of midazolam to 1-OH-midazolam in hepatocytes, EC 1.14.13.-, 1.14.14.1
   H+ + NADPH + O2 + Midazolam => H2O + NADP+ + 1'-OH-midazolam  (endoplasmic reticulum)
   Genes: CYP3A5 or CYP3A4
   Evidence: PMID 8689807, 3196361, 8185679, 18256203, 17635335

420. 1OHMDZitr
   1'-OH-midazolam [endoplasmic reticulum] <=> 1'-OH-midazolam [cytosol]

421. efflux of 1-OH-midazolam into portal blood
   1'-OH-midazolam [cytosol] <=> 1'-OH-midazolam [extracellular]
   Evidence: PMID 17498391

422. demethylation of tacrolimus to 31-O-desmethyl tacrolimus in hepatocytes
   H+ + SAH + Tacrolimus => SAM + 31-DMT or M-II, 31-O-desmethyl tacrolimus  (endoplasmic reticulum)
   Evidence: PMID 16501005, 12190331, 7536652, 1382896

423. 31DMTitr
   31-DMT or M-II, 31-O-desmethyl tacrolimus [endoplasmic reticulum] <=> 31-DMT or M-II, 31-O-desmethyl tacrolimus [cytosol]

424. efflux of 31-O-desmethyl tacrolimus into intestinal lumen by ABC transporter
   ATP [cytosol] + H2O [cytosol] + 31-DMT or M-II, 31-O-desmethyl tacrolimus [cytosol] => ADP [cytosol] + H+ [cytosol] + Pi [cytosol] + 31-DMT or M-II, 31-O-desmethyl tacrolimus [extracellular]
   Evidence: PMID 12190331

425. exit of 31-O-desmethyl tacrolimus into portal blood
   31-DMT or M-II, 31-O-desmethyl tacrolimus [cytosol] <=> 31-DMT or M-II, 31-O-desmethyl tacrolimus [extracellular]
   Evidence: PMID 12676880, 8732283, 12676880

426. conversion of 3-hydroxy-lovastatin lactone to acid form, EC 3.1.1.2
   H2O + 3''-hydroxy-lovastatin lactone form => H+ + 3''-hydroxy-lovastatin acid form  (cytosol)
   Genes: PON3
   Evidence: PMID 1929403

Subsystem: Drug metabolism